Model Exported from COBRA Toolbox (emilpaulitz/PCM): Diterpenoid biosynthesis
Organism: Arabidopsis thaliana
6 reactions and 6 genes.

reaction | equation | compartment | EC | gene rule | PMID
9alpha-copalyl-diphosphate lyase (decyclizing) | 3 H+, proton + Geranylgeranyl_diphosphate -> 9alpha-Copalyl diphosphate | chloroplast | 5.5.1.14 | Os04g0178300 | -
9alpha-copalyl-diphosphate diphosphate-lyase (9beta-pimara-7,15-diene-forming) | 9alpha-Copalyl diphosphate -> Diphosphate, Pyrophosphate + 3 H+, proton + 9beta-Pimara-7,15-diene | chloroplast | 4.2.3.35 | Os04g0179700 | -
ent-copalyl-diphosphate lyase | 3 H+, proton + Geranylgeranyl_diphosphate -> ent-Copalyl diphosphate | chloroplast | 5.5.1.13 | GA1 | -
ent-copalyl-diphosphate diphosphate-lyase [ent-sandaracopimara-8(14),15-diene-forming] | ent-Copalyl diphosphate -> Diphosphate, Pyrophosphate + 3 H+, proton + (+)-Sandaracopimaradiene | chloroplast | 4.2.3.29 | Os12g0491800 | -
ent-copalyl-diphosphate diphosphate-lyase (cyclizing, ent-isokaurene-forming) | ent-Copalyl diphosphate -> Diphosphate, Pyrophosphate + 3 H+, proton + ent-Isokaurene | chloroplast | 4.2.3.103 | Pp1s130_5V6.1 | -
ent-copalyl-diphosphate diphosphate-lyase | ent-Copalyl diphosphate -> Diphosphate, Pyrophosphate + 3 H+, proton + ent-Kaurene | chloroplast | 4.2.3.19 | GA2 | -